AGORA2 Enterobacter asburiae L1: Biotin metabolism
Organism: Enterobacter asburiae L1
7 reactions and 9 genes.

1. 8-amino-7-oxononanoate synthase (AOXSr), EC 2.3.1.47
   L-alanine + H+ + Pimeloyl-CoA ⇌ 8-Amino-7-oxononanoate + CO2 + CoA  (cytosol)
   Genes: DI57_RS12010
   MetaNetX MNXR733

2. adenosylmethionine-8-amino-7-oxononanoate transaminase (AMAOTr), EC 2.6.1.62
   8-Amino-7-oxononanoate + S-Adenosyl-L-methionine ⇌ S-Adenosyl-4-methylthio-2-oxobutanoate + 7,8-Diaminononanoate  (cytosol)
   Genes: DI57_RS12020
   MetaNetX MNXR700

3. dethiobiotin synthase (DBTS), EC 6.3.3.3
   ATP + CO2 + 7,8-Diaminononanoate → ADP + Dethiobiotin + 3 H+ + phosphate  (cytosol)
   Genes: DI57_RS08835 or DI57_RS12000
   MetaNetX MNXR1455

4. Biotin synthase (BTS4), EC 2.8.1.6
   S-Adenosyl-L-methionine + Dethiobiotin + Sulfur → Biotin + 5-Deoxyadenosine + H+ + L-methionine  (cytosol)
   Genes: DI57_RS12015
   MetaNetX MNXR81823

5. Biotin sulfoxide reductase (BSORx), EC 1.-.-.-
   d-biotin d-sulfoxide + H+ + NADH → Biotin + H2O + NAD+  (cytosol)
   Genes: DI57_RS17545
   MetaNetX MNXR26767

6. Biotin sulfoxide reductase (BSORy), EC 1.-.-.-
   d-biotin d-sulfoxide + H+ + NADPH → Biotin + H2O + NADP+  (cytosol)
   Genes: DI57_RS17545
   MetaNetX MNXR26768

7. biotin-carboxyl-carrier-protein:carbon-dioxide ligase (ADP-forming) (BTNCLi)
   Holocarboxylase (biotin covalent bound to Lys residue of apoC) + ATP + Bicarbonate → ADP + Carboxybiotin-carboxyl-carrier protein + H+ + phosphate  (cytosol)
   Genes: DI57_RS20685 and DI57_RS19570 and unknown gene and DI57_RS20680